One subsystem of S20_minglc_871_04-11-2021 (andreas-wagner-uzh/community-assembly-2022), a genome-scale metabolic model of an organism or community that the file does not name: 3 reactions.
The model file names no subsystems; reactions are grouped by the subsystem or pathway that their identifiers have in BiGG, VMH, KEGG or MetaCyc, so a group may be only a fragment of its pathway.

reaction | equation | compartment | EC | gene rule | PMID
L-Galactono-1,4-lactone:oxygen 3-oxidoreductase | O2 + L-Galactono-1,4-lactone => H2O2 + L-Ascorbate | cytosol | - | - | -
Glutathione:dehydroascorbate oxidoreductase | L-Ascorbate + gthox => 2 GSH + Dehydroascorbate | cytosol | - | - | -
L-Ascorbate:oxygen oxidoreductase | O2 + 2 L-Ascorbate => 2 H2O + 2 Dehydroascorbate | cytosol | - | - | -

Subsystem: Ascorbate and aldarate metabolism